One subsystem of GCA_025147325.1 (dienerlab/2026_strain_course), a genome-scale metabolic model of an organism or community that the file does not name: 4 reactions and 3 genes.

- ATP + Sulfate <-> PPi + APS in the cytosol. ATP:sulfate adenylyltransferase (EC 2.7.7.4), encoded by CP102262_1_1675 and CP102262_1_1676. KEGG R00529; MetaNetX MNXR104240.
- ATP + APS -> H+ + ADP + 3-phosphoadenylylsulfate in the cytosol. ATP:adenylylsulfate 3'-phosphotransferase (EC 2.7.1.25), encoded by CP102262_1_1674. KEGG R00509; MetaNetX MNXR95159.
- ATP + Selenate -> H+ + PPi + Adenylylselenate in the cytosol. ATP:selenate adenylyltransferase (EC 2.7.7.4), encoded by CP102262_1_1675 and CP102262_1_1676. KEGG R04929; MetaNetX MNXR109227.
- ATP + Adenylylselenate -> H+ + ADP + 3'-Phosphoadenylylselenate in the cytosol. ATP:adenylylsulfate 3'-phosphotransferase (EC 2.7.1.25), encoded by CP102262_1_1674. KEGG R04928; MetaNetX MNXR109226.

Genes: CP102262_1_1674, CP102262_1_1675, CP102262_1_1676

Subsystem: SO4ASSIM-PWY2